Peptidoglycan biosynthesis in Cupriavidus gilardii CR3
Subsystem of KBase model GCF_001281465.1, a genome-scale metabolic model of Cupriavidus gilardii CR3. It holds 6 reactions and 3 genes.
The model file names no subsystems; reactions are grouped by the subsystem or pathway that their identifiers have in BiGG, VMH, KEGG or MetaCyc, so a group may be only a fragment of its pathway.

1. Undecaprenyl-diphospho-N-acetylmuramoyl-(N-acetylglucosamine)-L-alanyl-gamma-D-glutamyl-L-lysyl-D-alanyl-D-alanine:ammonia ligase (ADP-forming) (rxn03407_c0), EC 6.3.5.-
   ATP + NH3 + Undecaprenyl-diphospho-N-acetylmuramoyl-(N-acetylglucosamine)-L-alanyl-gamma-D-glutamyl-L-lysyl-D-alanyl-D-alanine -> ADP + Phosphate + H+ + Undecaprenyl-diphospho-N-acetylmuramoyl-(N-acetylglucosamine)-L-alanyl-D-isoglutaminyl-L-lysyl-D-alanyl-D-alanine  (cytosol)
   Genes: CR3_RS09000

2. Undecaprenyl-diphosphate phosphohydrolase (rxn03901_c0), EC 3.6.1.27
   H2O + Bactoprenyl diphosphate -> Phosphate + 2 H+ + Undecaprenylphosphate  (cytosol)
   Genes: CR3_RS02875

3. UDPMurAc(oyl-L-Ala-D-gamma-Glu-L-Lys-D-Ala-D-Ala):undecaprenyl-phosphate phospho-N-acetylmuramoyl-pentapeptide-transferase (rxn03903_c0), EC 2.7.8.13
   Undecaprenylphosphate + UDPMurAc(oyl-L-Ala-D-gamma-Glu-L-Lys-D-Ala-D-Ala) <-> UMP + MurAc(oyl-L-Ala-D-gamma-Glu-L-Lys-D-Ala-D-Ala)-diphospho- undecaprenol  (cytosol)
   Genes: CR3_RS12920

4. UDP-N-acetylmuramoyl-L-alanyl-gamma-D-glutamyl-meso-2,6-diaminopimeloyl-D-alanyl-D-alanine:undecaprenyl-phosphate phospho-N-acetylmuramoyl-pentapeptide-transferase (rxn03904_c0), EC 2.7.8.13
   Undecaprenylphosphate + UDP-N-acetylmuramoyl-L-alanyl-D-glutamyl-6-carboxy-L-lysyl-D-alanyl- D-alanine <-> UMP + Undecaprenyl-diphospho-N-acetylmuramoyl-L-alanyl-D-glutamyl-meso-2-6-diaminopimeloyl-D-alanyl-D-alanine  (cytosol)
   Genes: CR3_RS12920

5. UDP-N-acetyl-D-glucosamine:undecaprenyl-diphospho-N-acetylmuramoyl-L-alanyl-gamma-D-glutamyl-meso-2,6-diaminopimeloyl-D-alanyl-D-alanine 4-beta-N-acetylglucosaminlytransferase (rxn03408_c0), EC 2.4.1.227
   UDP-N-acetylglucosamine + Undecaprenyl-diphospho-N-acetylmuramoyl-L-alanyl-D-glutamyl-meso-2-6-diaminopimeloyl-D-alanyl-D-alanine -> UDP + Undecaprenyl-diphospho-N-acetylmuramoyl--N-acetylglucosamine-L-ala-D-glu-meso-2-6-diaminopimeloyl-D-ala-D-ala  (cytosol)

6. Undecaprenyl-diphospho-N-acetylmuramoyl-(N-acetylglucosamine)- (rxn03409_c0), EC 6.3.1.2
   ATP + NH3 + Undecaprenyl-diphospho-N-acetylmuramoyl--N-acetylglucosamine-L-ala-D-glu-meso-2-6-diaminopimeloyl-D-ala-D-ala -> ADP + Phosphate + H+ + Undecaprenyl-diphospho-N-acetylmuramoyl-(N-acetylglucosamine)-L-alanyl-D-glutaminyl-meso-2,6-diaminopimeloyl-D-alanyl-D-alanine  (cytosol)
   Genes: CR3_RS09000

Genes: CR3_RS12920, CR3_RS09000, CR3_RS02875